One subsystem of Gut microbiome atlas model msp_0012, a genome-scale metabolic model of Parabacteroides distasonis (metagenomic species pangenome msp_0012): 6 reactions.
The model file names no subsystems; reactions are grouped by the subsystem or pathway that their identifiers have in BiGG, VMH, KEGG or MetaCyc, so a group may be only a fragment of its pathway.

- H2O + Inositol 4-phosphate → Phosphate + H+ + L-Inositol in the cytosol. myo-Inositol 4-phosphate phosphahydrolase (EC 3.1.3.25), no gene assigned.
- 2-Inosose → H2O + DKDI in the cytosol. 2,4,6/3,5-Pentahydroxycyclohexanone hydro-lyase (EC 4.2.1.44), no gene assigned.
- H2O + Phytate → Phosphate + H+ + Inositol 1,2,4,5,6-pentakisphosphate in the cytosol. myo-Inositol-hexakisphosphate 3-phosphohydrolase (EC 3.1.3.8, 3.1.3.62), no gene assigned.
- H2O + 1-Phosphatidyl-myo-inositol → Inositol 1-phosphate + 1,2-Diacyl-sn-glycerol in the cytosol. 1-Phosphatidyl-D-myo-inositol inositolphosphohydrolase (EC 3.1.4.3, 4.6.1.13), no gene assigned.
- H2O + Inositol 1-phosphate → Phosphate + H+ + L-Inositol in the cytosol. myo-Inositol 1-phosphate phosphahydrolase (EC 3.1.3.25), no gene assigned.
- ATP + 1-Phosphatidyl-myo-inositol → ADP + Phosphatidylinositol 4-phosphate in the cytosol. ATP:1-Phosphatidyl-1D-myo-inositol 4-phosphotransferase (EC 2.7.1.67), no gene assigned.

Subsystem: Inositol phosphate metabolism